AGORA2 Enterococcus faecalis B4270: Transport, extracellular (part 2 of 2)
Organism: Enterococcus faecalis B4270
174 reactions and 182 genes.

81. Glycyl-L-phenylalanine transport via ABC system (GLYPHEabc)
   ATP [cytosol] + Glycylphenylalanine [extracellular space] + H2O [cytosol] → ADP [cytosol] + Glycylphenylalanine [cytosol] + H+ [cytosol] + phosphate [cytosol]
   Genes: (SQG_RS05895 or SQG_RS10840) or (SQG_RS05885 or SQG_RS10830) or (SQG_RS10835 or SQG_RS05900) or (SQG_RS13840 or SQG_RS19150 or SQG_RS05570 or SQG_RS04385 or SQG_RS10815 or SQG_RS08550 or SQG_RS06890 or SQG_RS11640 or SQG_RS08675 or SQG_RS15150 or SQG_RS05765 or SQG_RS10350 or SQG_RS05880)

82. Glycyl-L-proline transport via ABC system (GLYPROabc)
   ATP [cytosol] + Glycylproline [extracellular space] + H2O [cytosol] → ADP [cytosol] + Glycylproline [cytosol] + H+ [cytosol] + phosphate [cytosol]
   Genes: (SQG_RS05895 or SQG_RS10840) or (SQG_RS10830 or SQG_RS05885) or (SQG_RS05900 or SQG_RS10835) or (SQG_RS11640 or SQG_RS15150 or SQG_RS08675 or SQG_RS05765 or SQG_RS10350 or SQG_RS05880 or SQG_RS13840 or SQG_RS19150 or SQG_RS05570 or SQG_RS10815 or SQG_RS04385 or SQG_RS06890 or SQG_RS08550)

83. Glycyl-L-tyrosine transport via ABC system (GLYTYRabc)
   ATP [cytosol] + Glycyl-L-tyrosine [extracellular space] + H2O [cytosol] → ADP [cytosol] + Glycyl-L-tyrosine [cytosol] + H+ [cytosol] + phosphate [cytosol]
   Genes: (SQG_RS10840 or SQG_RS05895) or (SQG_RS05885 or SQG_RS10830) or (SQG_RS05900 or SQG_RS10835) or (SQG_RS19150 or SQG_RS05570 or SQG_RS13840 or SQG_RS08550 or SQG_RS06890 or SQG_RS10815 or SQG_RS04385 or SQG_RS10350 or SQG_RS05880 or SQG_RS11640 or SQG_RS08675 or SQG_RS15150 or SQG_RS05765)

84. Glycine Reversible Transport via Proton Symport (GLYt2r)
   Glycine [extracellular space] + H+ [extracellular space] ⇌ Glycine [cytosol] + H+ [cytosol]
   Genes: 1157405.3.1044_7.peg

85. guanine transport in via proton symport (GUAt2)
   Guanine [extracellular space] + H+ [extracellular space] → Guanine [cytosol] + H+ [cytosol]

86. H2O Transport via Diffusion (H2Ot)
   H2O [extracellular space] ⇌ H2O [cytosol]

87. Heme transport via ABC system (HEMEti), EC 3.6.3.41
   ATP [cytosol] + H2O [cytosol] + Protoheme [extracellular space] → ADP [cytosol] + H+ [cytosol] + Protoheme [cytosol] + phosphate [cytosol]

88. Mercury (Hg+2) ABC transporter (HG2abc)
   ATP [cytosol] + H2O [cytosol] + Hg2+ [cytosol] → ADP [cytosol] + H+ [cytosol] + Hg2+ [extracellular space] + phosphate [cytosol]
   Genes: SQG_RS10125 or SQG_RS13295 or SQG_RS10660 or SQG_RS18690

89. L-histidine reversible transport via proton symport (HISt2r)
   H+ [extracellular space] + L-histidine [extracellular space] ⇌ H+ [cytosol] + L-histidine [cytosol]

90. Hydroxymethylpyrimidine transport via ABC (HMPyrABC)
   4-Amino-5-hydroxymethyl-2-methylpyrimidine [extracellular space] + ATP [cytosol] + H2O [cytosol] → 4-Amino-5-hydroxymethyl-2-methylpyrimidine [cytosol] + ADP [cytosol] + H+ [cytosol] + phosphate [cytosol]
   Genes: 1157405.3.1867.peg

91. Hypoxanthine Transport (HYXNt)
   Hypoxanthine [extracellular space] ⇌ Hypoxanthine [cytosol]
   Genes: SQG_RS11475 or SQG_RS20470

92. L-isoleucine reversible transport via proton symport (ILEt2r)
   H+ [extracellular space] + L-isoleucine [extracellular space] ⇌ H+ [cytosol] + L-isoleucine [cytosol]
   Genes: SQG_RS05020

93. Lactulose transport via proton symport (LACTLt)
   H+ [extracellular space] + Lactulose [extracellular space] ⇌ H+ [cytosol] + Lactulose [cytosol]

94. lactose transport via ABC system (import) (LCTSabc)
   ATP [cytosol] + H2O [cytosol] + Lactose [extracellular space] → ADP [cytosol] + H+ [cytosol] + Lactose [cytosol] + phosphate [cytosol]

95. L-leucine reversible transport via proton symport (LEUt2r)
   H+ [extracellular space] + L-leucine [extracellular space] ⇌ H+ [cytosol] + L-leucine [cytosol]
   Genes: SQG_RS05020

96. L-lysine reversible transport via proton symport (LYSt2r)
   H+ [extracellular space] + L-lysine [extracellular space] ⇌ H+ [cytosol] + L-lysine [cytosol]
   Genes: 1157405.3.211_25.peg

97. L-Lactate Reversible Transport via Proton Symport (L_LACt2r)
   H+ [extracellular space] + L-lactate [extracellular space] ⇌ H+ [cytosol] + L-lactate [cytosol]

98. maltohexaose transport via ABC system (MALTHXabc)
   ATP [cytosol] + H2O [cytosol] + Maltohexaose [extracellular space] → ADP [cytosol] + H+ [cytosol] + Maltohexaose [cytosol] + phosphate [cytosol]
   Genes: SQG_RS13025 or SQG_RS13020 or SQG_RS13030

99. Maltotriose transport via ABC system (MALTTRabc), EC 3.6.3
   ATP [cytosol] + H2O [cytosol] + maltotriose [extracellular space] → ADP [cytosol] + H+ [cytosol] + maltotriose [cytosol] + phosphate [cytosol]
   Genes: unknown gene and SQG_RS13025 and SQG_RS13020 and SQG_RS13030

100. maltose transport via ABC system (MALTabc), EC 3.6.3.19
   ATP [cytosol] + H2O [cytosol] + Maltose [extracellular space] → ADP [cytosol] + H+ [cytosol] + Maltose [cytosol] + phosphate [cytosol]
   Genes: (SQG_RS17210 and SQG_RS17205 and SQG_RS17215) or SQG_RS10970 or (SQG_RS13020 and SQG_RS13025 and SQG_RS13030)

101. maltose transport via PEP:Pyr PTS (MALTpts)
   Maltose [extracellular space] + Phosphoenolpyruvate [cytosol] → Maltose 6-phosphate [cytosol] + Pyruvate [cytosol]
   Genes: SQG_RS09900 and (SQG_RS11065 or SQG_RS04220) and unknown gene and (SQG_RS11065 or SQG_RS04220)

102. L-malate reversible transport via proton symport (MALt2r)
   H+ [extracellular space] + L-malate [extracellular space] ⇌ H+ [cytosol] + L-malate [cytosol]

103. mannose transport via ABC transporter (MANabc)
   ATP [cytosol] + H2O [cytosol] + D-Mannose [extracellular space] → ADP [cytosol] + H+ [cytosol] + D-Mannose [cytosol] + phosphate [cytosol]

104. D-mannose transport via PEP:Pyr PTS (MANpts)
   D-Mannose [extracellular space] + Phosphoenolpyruvate [cytosol] → D-Mannose 6-phosphate [cytosol] + Pyruvate [cytosol]
   Genes: (SQG_RS05515 or SQG_RS06375 or SQG_RS04195 or SQG_RS15890) or ((SQG_RS04185 or SQG_RS05535 or SQG_RS15905) and unknown gene and (SQG_RS08345 or SQG_RS04180 or SQG_RS05525 or SQG_RS15900 or SQG_RS20965 or SQG_RS04185) and SQG_RS09900 and (SQG_RS15895 or SQG_RS06370 or SQG_RS04190 or SQG_RS05520))

105. L-methionyl-L-alanine transport via ABC system (METALAabc)
   ATP [cytosol] + H2O [cytosol] + L-methionyl-L-alanine [extracellular space] → ADP [cytosol] + H+ [cytosol] + L-methionyl-L-alanine [cytosol] + phosphate [cytosol]
   Genes: (SQG_RS05895 or SQG_RS10840) or (SQG_RS10830 or SQG_RS05885) or (SQG_RS05900 or SQG_RS10835) or (SQG_RS11640 or SQG_RS08675 or SQG_RS15150 or SQG_RS05765 or SQG_RS10350 or SQG_RS05880 or SQG_RS10815 or SQG_RS04385 or SQG_RS08550 or SQG_RS06890 or SQG_RS13840 or SQG_RS19150 or SQG_RS05570)

106. D-methionine transport via ABC system (METDabc)
   ATP [cytosol] + H2O [cytosol] + D-Methionine [extracellular space] → ADP [cytosol] + H+ [cytosol] + D-Methionine [cytosol] + phosphate [cytosol]
   Genes: (SQG_RS06300 or SQG_RS16510 or SQG_RS18255) and (SQG_RS16515 or SQG_RS18260) and unknown gene

107. L-methionine S-oxide transport via ABC system (METSOX1abc)
   ATP [cytosol] + H2O [cytosol] + L-Methionine Sulfoxide [extracellular space] → ADP [cytosol] + H+ [cytosol] + L-Methionine Sulfoxide [cytosol] + phosphate [cytosol]
   Genes: (SQG_RS16515 or SQG_RS18260) and (SQG_RS16510 or SQG_RS18255 or SQG_RS06300) and unknown gene

108. L-methionine R-oxide transport via ABC system (METSOX2abc)
   ATP [cytosol] + H2O [cytosol] + L-methionine-R-sulfoxide [extracellular space] → ADP [cytosol] + H+ [cytosol] + L-methionine-R-sulfoxide [cytosol] + phosphate [cytosol]
   Genes: unknown gene and (SQG_RS18255 or SQG_RS16510 or SQG_RS06300) and (SQG_RS16515 or SQG_RS18260)

109. L-methionine transport via ABC system (METabc)
   ATP [cytosol] + H2O [cytosol] + L-methionine [extracellular space] → ADP [cytosol] + H+ [cytosol] + L-methionine [cytosol] + phosphate [cytosol]
   Genes: 1157405.3.2042_28.peg or 1157405.3.2044_26.peg or 1157405.3.2995_23.peg

110. Menaquinone Secretion/ Uptake (Menaquinone 8) (MK8t)
   Menaquinone 8 [cytosol] ⇌ Menaquinone 8 [extracellular space]

111. mannitol transport via PEP:Pyr PTS (MNLpts)
   D-Mannitol [extracellular space] + Phosphoenolpyruvate [cytosol] → D-Mannitol 1-phosphate [cytosol] + Pyruvate [cytosol]
   Genes: (SQG_RS08100 or SQG_RS08120) and (SQG_RS08120 or SQG_RS08100) and (SQG_RS08110 or SQG_RS08125) and SQG_RS09900 and unknown gene

112. manganese transport via ABC system (MNabc), EC 3.6.3.35
   ATP [cytosol] + H2O [cytosol] + Mn2+ [extracellular space] → ADP [cytosol] + H+ [cytosol] + Mn2+ [cytosol] + phosphate [cytosol]
   Genes: (SQG_RS16480 or SQG_RS09245) and unknown gene and (SQG_RS09250 or SQG_RS16485) and (SQG_RS09255 or SQG_RS16490)

113. manganese transport in via proton symport (MNt2)
   H+ [extracellular space] + Mn2+ [extracellular space] → H+ [cytosol] + Mn2+ [cytosol]
   Genes: SQG_RS11625 or SQG_RS15660

114. Menaquinone 7 secretion (MQN7te)
   Menaquinone 7 [cytosol] → Menaquinone 7 [extracellular space]

115. Transport of Thf, Extracellular (MTHFTe)
   5-Methyltetrahydrofolate [cytosol] → 5-Methyltetrahydrofolate [extracellular space]

116. Nicotinic acid transport in via ABC transporter (NACabc)
   ATP [cytosol] + H2O [cytosol] + Nicotinate [extracellular space] → ADP [cytosol] + H+ [cytosol] + Nicotinate [cytosol] + phosphate [cytosol]
   Genes: 1157405.3.885.peg

117. Sodium Proton Antiporter (H:Na Is 1:1) (NAt3_1)
   H+ [extracellular space] + Sodium [cytosol] ⇌ H+ [cytosol] + Sodium [extracellular space]
   Genes: (SQG_RS07570 or SQG_RS14125) or ((SQG_RS07570 or SQG_RS14125) and unknown gene)

118. Transport of Ammonium ion (NH4tb), EC 3.2.1.18
   Ammonium [extracellular space] ⇌ Ammonium [cytosol]

119. NMN permease (NMNP)
   NMN [extracellular space] → NMN [cytosol]
   Genes: 1157405.3.697_8.peg

120. O2 transport in via diffusion (O2t5i)
   O2 [extracellular space] → O2 [cytosol]

121. Lead (Pb+2) ABC transporter (PBt)
   ATP [cytosol] + H2O [cytosol] + Lead [cytosol] → ADP [cytosol] + H+ [cytosol] + Lead [extracellular space] + phosphate [cytosol]
   Genes: SQG_RS10660 or SQG_RS18690 or SQG_RS10125 or SQG_RS13295

122. phosphate transport via ABC system (PIabc), EC 3.6.3.27
   ATP [cytosol] + H2O [cytosol] + phosphate [extracellular space] → ADP [cytosol] + H+ [cytosol] + 2 phosphate [cytosol]
   Genes: (SQG_RS14740 or SQG_RS15000) and (SQG_RS14980 or SQG_RS14985) and SQG_RS14995 and SQG_RS14990

123. Transport of Orthophosphate (PIt6b), EC 3.2.1.18
   H+ [extracellular space] + phosphate [extracellular space] ⇌ H+ [cytosol] + phosphate [cytosol]
   Genes: SQG_RS18000

124. Pantothenate transport via ECF transporter (PNTOabc)
   ATP [cytosol] + H2O [cytosol] + (R)-Pantothenate [extracellular space] → ADP [cytosol] + H+ [cytosol] + phosphate [cytosol] + (R)-Pantothenate [cytosol]

125. Diphosphate export via proton symport (PPIt2e)
   H+ [cytosol] + Diphosphate [cytosol] → H+ [extracellular space] + Diphosphate [extracellular space]
   Genes: SQG_RS18000

126. L-proline transport via ABC system (PROabc)
   ATP [cytosol] + H2O [cytosol] + L-proline [extracellular space] → ADP [cytosol] + H+ [cytosol] + phosphate [cytosol] + L-proline [cytosol]
   Genes: SQG_RS09720 or SQG_RS09725

127. Putrescine-ABC transport (PTRCabc), EC 3.6.3.31
   ATP [cytosol] + H2O [cytosol] + Putrescine [extracellular space] → ADP [cytosol] + H+ [cytosol] + phosphate [cytosol] + Putrescine [cytosol]
   Genes: unknown genes and (SQG_RS12410 or SQG_RS18815) and (SQG_RS18810 or SQG_RS12400) and (SQG_RS18800 or SQG_RS12415) and unknown gene and (SQG_RS12405 or SQG_RS18805)

128. Pyridoxamine transport via ECF transporter (PYDAMabc)
   ATP [cytosol] + H2O [cytosol] + Pyridoxamine [extracellular space] → ADP [cytosol] + H+ [cytosol] + phosphate [cytosol] + Pyridoxamine [cytosol]

129. Pyridoxine transport via ECF transporter (PYDXNabc)
   ATP [cytosol] + H2O [cytosol] + Pyridoxine [extracellular space] → ADP [cytosol] + H+ [cytosol] + phosphate [cytosol] + Pyridoxine [cytosol]

130. Pyridoxal transport via ECF transporter (PYDXabc)
   ATP [cytosol] + H2O [cytosol] + Pyridoxal [extracellular space] → ADP [cytosol] + H+ [cytosol] + phosphate [cytosol] + Pyridoxal [cytosol]

131. Ubiquinone-8 uptake via ABC transporter (Q8abc)
   ATP [cytosol] + H2O [cytosol] + Ubiquinone-8 [extracellular space] → ADP [cytosol] + H+ [cytosol] + phosphate [cytosol] + Ubiquinone-8 [cytosol]

132. beta-glucuronidase reaction product export R406 (R406te)
   R406 [cytosol] → R406 [extracellular space]

133. R788 (Fostamatinib) transport in via proton symport (R788t2)
   H+ [extracellular space] + R788 (Fostamatinib) [extracellular space] → H+ [cytosol] + R788 (Fostamatinib) [cytosol]

134. riboflavin transport in via proton symport (RIBFLVt2)
   H+ [extracellular space] + Riboflavin [extracellular space] → H+ [cytosol] + Riboflavin [cytosol]
   Genes: SQG_RS13965

135. Postulated Transport Reaction (r1106)
   Riboflavin [extracellular space] ⇌ Riboflavin [cytosol]
   Genes: 1157405.3.1302.peg

136. salicin transport via PEP:Pyr PTS (SALCpts)
   Phosphoenolpyruvate [cytosol] + Salicin [extracellular space] → Pyruvate [cytosol] + Salicin 6-phosphate [cytosol]
   Genes: SQG_RS09900 and (SQG_RS14280 or SQG_RS07450 or SQG_RS18570) and (SQG_RS18570 or SQG_RS14280 or SQG_RS07450) and (SQG_RS07450 or SQG_RS14280 or SQG_RS18570) and unknown gene

137. D sorbitol transport via PEPPyr PTS (SBTpts)
   Phosphoenolpyruvate [cytosol] + D-glucitol [extracellular space] → Pyruvate [cytosol] + D-Sorbitol 6-phosphate [cytosol]
   Genes: SQG_RS06790 and SQG_RS09900 and SQG_RS06795 and SQG_RS06785 and unknown gene

138. L-serine reversible transport via proton symport (SERt2r)
   H+ [extracellular space] + L-serine [extracellular space] ⇌ H+ [cytosol] + L-serine [cytosol]

139. sulfate transport in via proton symport (SO4t2)
   H+ [extracellular space] + sulfate [extracellular space] ⇌ H+ [cytosol] + sulfate [cytosol]
   Genes: SQG_RS05395 or SQG_RS10885

140. spermidine transport via ABC system (SPMDabc), EC 3.6.3.31
   ATP [cytosol] + H2O [cytosol] + Spermidine [extracellular space] → ADP [cytosol] + H+ [cytosol] + phosphate [cytosol] + Spermidine [cytosol]
   Genes: unknown genes and (SQG_RS12410 or SQG_RS18815) and (SQG_RS12400 or SQG_RS18810) and (SQG_RS12405 or SQG_RS18805) and unknown gene and (SQG_RS12415 or SQG_RS18800)

141. succinate transport via proton symport (SUCCt2r)
   H+ [extracellular space] + Succinate [extracellular space] ⇌ H+ [cytosol] + Succinate [cytosol]

142. sucrose transport via PEP:Pyr PTS (SUCpts), EC 2.7.1.69
   Phosphoenolpyruvate [cytosol] + Sucrose [extracellular space] → Pyruvate [cytosol] + Sucrose 6-phosphate [cytosol]
   Genes: unknown gene and SQG_RS09900 and (SQG_RS09110 or SQG_RS14250 or SQG_RS17965) and (SQG_RS17965 or SQG_RS14250 or SQG_RS09110)

143. Tetrahydrofolate secretion (THFte)
   5,6,7,8-Tetrahydrofolate [cytosol] → 5,6,7,8-Tetrahydrofolate [extracellular space]

144. thiamine transport via ABC system (THMabc)
   ATP [cytosol] + H2O [cytosol] + Thiamin [extracellular space] → ADP [cytosol] + H+ [cytosol] + phosphate [cytosol] + Thiamin [cytosol]
   Genes: 1157405.3.2859.peg

145. Thiamine Transport in via Proton Antiport (THMt3)
   H+ [cytosol] + Thiamin [extracellular space] ⇌ H+ [extracellular space] + Thiamin [cytosol]
   Genes: SQG_RS06645

146. L-threonine reversible transport via proton symport (THRt2r)
   H+ [extracellular space] + L-threonine [extracellular space] ⇌ H+ [cytosol] + L-threonine [cytosol]

147. Trimethylamine N-oxide transport via proton symport, reversible (TMAOt2r)
   H+ [extracellular space] + Trimethylamine N-oxide [extracellular space] ⇌ H+ [cytosol] + Trimethylamine N-oxide [cytosol]

148. Trimethylamine transport via proton symport, reversible (TMAt2r)
   H+ [extracellular space] + trimethylamine [extracellular space] ⇌ H+ [cytosol] + trimethylamine [cytosol]

149. trehalose transport via PEP:Pyr PTS (TREpts), EC 2.7.1.69
   Phosphoenolpyruvate [cytosol] + Trehalose [extracellular space] → Pyruvate [cytosol] + alpha,alpha-Trehalose 6-phosphate [cytosol]
   Genes: unknown gene and SQG_RS17165 and SQG_RS17165 and SQG_RS09900

150. L-tryptophan reversible transport via proton symport (TRPt2r)
   H+ [extracellular space] + L-tryptophan [extracellular space] ⇌ H+ [cytosol] + L-tryptophan [cytosol]

151. Tyramine transport in via proton symport reversible (TYMt2r)
   H+ [extracellular space] + Tyramine [extracellular space] ⇌ H+ [cytosol] + Tyramine [cytosol]

152. L-tyrosine reversible transport via proton symport (TYRt2r)
   H+ [extracellular space] + L-tyrosine [extracellular space] ⇌ H+ [cytosol] + L-tyrosine [cytosol]
   Genes: 1157405.3.596.peg

153. uracil transport in via proton symport (URAt2)
   H+ [extracellular space] + uracil [extracellular space] → H+ [cytosol] + uracil [cytosol]
   Genes: SQG_RS06645 or SQG_RS14815

154. L-valine reversible transport via proton symport (VALt2r)
   H+ [extracellular space] + L-valine [extracellular space] ⇌ H+ [cytosol] + L-valine [cytosol]
   Genes: SQG_RS05020

155. xanthine transport in via proton symport (XANt2)
   H+ [extracellular space] + Xanthine [extracellular space] → H+ [cytosol] + Xanthine [cytosol]
   Genes: 1157405.3.2190.peg

156. zinc transport via ABC system (ZNabc), EC 3.6.3.5
   ATP [cytosol] + H2O [cytosol] + Zinc [extracellular space] → ADP [cytosol] + H+ [cytosol] + phosphate [cytosol] + Zinc [cytosol]
   Genes: SQG_RS04360 and SQG_RS04355 and SQG_RS04365

157. Major Facilitator (Mfs) Tcdb:2.A.18.6.3 (r1144)
   L-glutamate [extracellular space] + Sodium [extracellular space] → L-glutamate [cytosol] + Sodium [cytosol]
   Genes: SQG_RS08010

158. Major Facilitator(MFS) TCDB:2.A.1.14.6 (r2137)
   Chloride [extracellular space] ⇌ Chloride [cytosol]
   Genes: SQG_RS05410

159. 7-Aminoclonazepam transport, reversible, hypothetical reaction (t7ACZP)
   7-Aminoclonazepam [extracellular space] ⇌ 7-Aminoclonazepam [cytosol]

160. 7-Amino Nitrozepam transport, reversible, hypothetical reaction (tANZP)
   7-Amino Nitrozepam [extracellular space] ⇌ 7-Amino Nitrozepam [cytosol]

161. Chloramphenicol transport, reversible, hypothetical reaction (tCAP)
   Chloramphenicol [extracellular space] ⇌ Chloramphenicol [cytosol]

162. Clonazepam transport, reversible, hypothetical reaction (tCZP)
   Clonazepam [extracellular space] ⇌ Clonazepam [cytosol]

163. Nitrosochloramphenicol transport, reversible, hypothetical reaction (tNCAP)
   Nitrosochloramphenicol [extracellular space] ⇌ Nitrosochloramphenicol [cytosol]

164. Nitrazepam transport, reversible, hypothetical reaction (tNZP)
   Nitrazepam, Benzalin, Neozepam [extracellular space] ⇌ Nitrazepam, Benzalin, Neozepam [cytosol]

165. Copper transport via ABC system (Cuabc), EC 3.6.3.4
   ATP [cytosol] + Cu2+ [extracellular space] + H2O [cytosol] → ADP [cytosol] + Cu2+ [cytosol] + H+ [cytosol] + phosphate [cytosol]
   Genes: SQG_RS10125 or SQG_RS13295 or SQG_RS10660 or SQG_RS18690 or SQG_RS07580

166. Copper export via ATPase (Cut1), EC 3.6.3, 3.6.3.4
   ATP [cytosol] + Cu2+ [cytosol] + H2O [cytosol] → ADP [cytosol] + Cu2+ [extracellular space] + H+ [cytosol] + phosphate [cytosol]
   Genes: SQG_RS13295 or SQG_RS10125 or SQG_RS18690 or SQG_RS07580 or SQG_RS10660

167. H+/K+ Gastric/Non-Gastric P-ATPase And ABC ATPase (HKt), EC 3.6.3.10, 3.6.3.12
   ATP [cytosol] + H2O [cytosol] + potassium [extracellular space] → ADP [cytosol] + H+ [extracellular space] + potassium [cytosol] + phosphate [cytosol]
   Genes: SQG_RS09205 or SQG_RS09200 or SQG_RS09210

168. potassium transport via uniport reversible (facilitated diffusion) (Kt1r)
   potassium [extracellular space] ⇌ potassium [cytosol]

169. potassium proton antiporter irreversible (Kt3)
   H+ [extracellular space] + potassium [cytosol] → H+ [cytosol] + potassium [extracellular space]
   Genes: SQG_RS07565 or SQG_RS20040

170. ammonium transport out via K+ antiport (NH4t4)
   potassium [cytosol] + Ammonium [extracellular space] → potassium [extracellular space] + Ammonium [cytosol]
   Genes: SQG_RS09100

171. magnesium transport via ABC system (MG2abc), EC 3.6.3.2
   ATP [cytosol] + H2O [cytosol] + magnesium [extracellular space] → ADP [cytosol] + H+ [cytosol] + magnesium [cytosol] + phosphate [cytosol]

172. magnesium transport in/out via permease (no H+) (MGt5)
   magnesium [cytosol] ⇌ magnesium [extracellular space]
   Genes: SQG_RS11200

173. D-ribose transport out via ABC system (RIBABCte)
   ATP [cytosol] + H2O [cytosol] + D-ribose [cytosol] → ADP [cytosol] + H+ [cytosol] + phosphate [cytosol] + D-ribose [extracellular space]
   Genes: unknown gene and SQG_RS05190 and unknown genes

174. D-ribose transport via ABC system (RIBabc), EC 3.6.3.17
   ATP [cytosol] + H2O [cytosol] + D-ribose [extracellular space] → ADP [cytosol] + H+ [cytosol] + phosphate [cytosol] + D-ribose [cytosol]
   Genes: (SQG_RS05190 and unknown genes or SQG_RS05185